Lysine biosynthesis in an organism or community that the file does not name
Subsystem of 1496.3074.PATRIC.KEGGprot.bhi (csbl/cdifficile_diet_interactions), a genome-scale metabolic model of an organism or community that the file does not name. It holds 12 reactions and 35 genes.
The model file names no subsystems; reactions are grouped by the subsystem or pathway that their identifiers have in BiGG, VMH, KEGG or MetaCyc, so a group may be only a fragment of its pathway.
Identifiers like cdc:CD196_1852 are KEGG genes, often of other species, which seem to stand in for this genome's matching genes.

1. N-Succinyl-LL-2,6-diaminoheptanedioate amidohydrolase (rxn01973_c), EC 3.5.1.18
   N-Succinyl-L-2,6-diaminopimelate + H2O ⇌ LL-2,6-Diaminopimelate + Succinate  (cytosol)
   Genes: cdc:CD196_1852 or bsj:UP17_02535 or tli:Tlie_0019 or pub:SAR11_0462 or pdc:CDIF630_00257 or cdf:CD630_02910 or lacy:A4V08_35160 or puf:UFO1_1051 or plx:CW734_04390

2. N6-Acetyl-LL-2,6-diaminoheptanedioate amidohydrolase (rxn01972_c), EC 3.5.1.47
   N-acetyl-LL-2,6-diaminopimelate + H2O ⇌ LL-2,6-Diaminopimelate + Acetate  (cytosol)
   Genes: mpz:Marpi_0578 or cdf:CD630_32210

3. DAPE (rxn27789_c), EC 5.1.1.7
   LL-2,6-Diaminopimelate ⇌ meso-2,6-Diaminopimelate  (cytosol)
   Genes: cdc:CD196_2430

4. DAP-decarboxylase (rxn27788_c), EC 4.1.1.20
   meso-2,6-Diaminopimelate + H+ → L-Lysine + CO2  (cytosol)
   Genes: caer:CSV91_01285 or cdc:CD196_1917 or cdf:CD630_18080

5. Udp-N-Acetylmuramoyl-L-Alanyl-D-Glutamate:(L)-Meso-2,6-Diaminoheptanedioate Gamma-Ligase (Adp-Forming) (rxn02011_c), EC 6.3.2.13
   ATP + meso-2,6-Diaminopimelate + UDP-N-acetylmuramoyl-L-alanyl-D-glutamate → UDP-N-acetylmuramoyl-L-alanyl-D-gamma-glutamyl-meso-2-6-diaminopimelate + ADP + Phosphate + H+  (cytosol)
   Genes: cdc:CD196_2505

6. UDP-N-acetylmuramoyl-L-alanyl-D-glutamyl-meso-2,6-diaminopimeloyl-D-alanyl-D-alanine synthetase (rxn13914_c), EC 6.3.2.10, 6.3.2.15
   Ala-Ala + UDP-N-acetylmuramoyl-L-alanyl-D-gamma-glutamyl-meso-2-6-diaminopimelate + ATP ⇌ UDP-N-acetylmuramoyl-L-alanyl-D-glutamyl-6-carboxy-L-lysyl-D-alanyl- D-alanine + ADP + Phosphate + H+  (cytosol)
   Genes: dsf:UWK_01734 or cdf:CD630_26550 or thu:AC731_011185 or halk:CUU95_12670

7. 2-Aminoadipic Aminotransferase (rxn17384_c), EC 2.6.1.39
   L-2-Aminoadipate + 2-Oxoglutarate ⇌ 2-Oxoadipate + L-Glutamate  (cytosol)
   Genes: dai:Desaci_2415 or dgi:Desgi_0526 or pdc:CDIF630_02666 or meg:DKB62_08340 or cdrk:B9W14_12950 or cck:Ccar_08480 or mas:Mahau_2250 or roc:HF520_02675 or aoe:Clos_1183 or cdf:CD630_36640

8. N-Succinyl-L-2,6-Diaminoheptanedioate:2-Oxoglutarate Amino-Transferase (rxn03087_c), EC 2.6.1.17
   2-Oxoglutarate + N-Succinyl-L-2,6-diaminopimelate ⇌ L-Glutamate + N-Succinyl-L-2-amino-6-oxopimelate  (cytosol)
   Genes: cdc:CD196_1901

9. Succinyl-Coa:2,3,4,5-Tetrahydropyridine-2,6-Dicarboxylate N-Succinyltransferase (rxn03031_c), EC 2.3.1.117
   H2O + Succinyl-CoA + tetrahydrodipicolinate ⇌ N-Succinyl-L-2-amino-6-oxopimelate + CoA  (cytosol)
   Genes: cdf:CD630_32270

10. (S)-2,3,4,5-tetrahydropyridine-2,6-dicarboxylate:NAD(P)+ oxidoreductase (rxn27816_c), EC 1.3.1.26
   tetrahydrodipicolinate + NAD ⇌ Dihydrodipicolinate + NADH + H+  (cytosol)
   Genes: cdf:CD630_32260 or cdf:CD630_32290

11. (S)-2,3,4,5-tetrahydropyridine-2,6-dicarboxylate:NAD(P)+ oxidoreductase (rxn27815_c), EC 1.3.1.26
   NADP + tetrahydrodipicolinate ⇌ NADPH + H+ + Dihydrodipicolinate  (cytosol)
   Genes: cdf:CD630_32260 or cdf:CD630_32290

12. Homocitrate Synthase (rxn30391_c), EC 2.3.3.14, 4.1.3.21
   H2O + Acetyl-CoA + 2-Oxoglutarate → Homocitrate + CoA + H+  (cytosol)
   Genes: cdc:CD196_0781